One subsystem of AGORA2 Acinetobacter baumannii Naval 78, a genome-scale metabolic model of Acinetobacter baumannii Naval 78, version 2.01: 4 reactions and 2 genes.

reaction | equation | compartment | EC | gene rule | PMID
salicylate,NADH:oxygen oxidoreductase | 4-Hydroxymethylsalicylate + 2 proton + Nicotinamide adenine dinucleotide - reduced + O2 → 4-Hydroxymethylcatechol + Carbon dioxide + Water + Nicotinamide adenine dinucleotide | cytosol | 1.14.13.1 | ACINNAV78_RS22410 | -
salicylate,NADH:oxygen oxidoreductase | 2 proton + m-Cresotic acid + Nicotinamide adenine dinucleotide - reduced + O2 → 4-Methylcatechol + Carbon dioxide + Water + Nicotinamide adenine dinucleotide | cytosol | 1.14.13.1 | ACINNAV78_RS22410 | -
Acetyl-CoA:acetoacetyl-CoA transferase, alpha subunit (EC 2.8.3.8) | Naphthyl-2-methyl-succinic acid + Succinyl-CoA ⇌ Naphthyl-2-methyl-succinyl-CoA + Succinate | cytosol | 2.8.3.- | unknown gene and ACINNAV78_RS15360 | -
salicylate,NADH:oxygen oxidoreductase | 3-Methylsalicylate + 2 proton + Nicotinamide adenine dinucleotide - reduced + O2 → 3-Methylcatechol + Carbon dioxide + Water + Nicotinamide adenine dinucleotide | cytosol | 1.14.13.1 | ACINNAV78_RS22410 | -

Subsystem: Naphthalene degradation